2047.689 (emmamglass/PATHGENN): Biotin metabolism
Organism: Rothia dentocariosa
3 reactions and 3 genes.
The model file names no subsystems; reactions are grouped by the subsystem or pathway that their identifiers have in BiGG, VMH, KEGG or MetaCyc, so a group may be only a fragment of its pathway.
Gene identifiers with a prefix, such as rdn:HMPREF0733_11497, appear to be sequence matches in KEGG and can belong to other species.

- BIOT + ATP -> Biotinyl-5-AMP + PPi in the cytosol. Biotin:CoA ligase (AMP-forming) (EC 6.2.1.11, 6.3.4.10, 6.3.4.11), encoded by rdn:HMPREF0733_11497 or wci:WS105_0555.
- Apo-[carboxylase] + Biotinyl-5-AMP <-> Holo-[carboxylase] + AMP + 2 H+ in the cytosol. Biotinyl-5'-AMP:apo-[carboxylase] ligase (AMP-forming) (EC 6.3.4.10, 6.3.4.11, 6.3.4.15), encoded by rdn:HMPREF0733_11497 or wci:WS105_0555.
- 7-8-Diaminononanoate + ATP + CO2 -> Dethiobiotin + ADP + Phosphate + 3 H+ in the cytosol. 7,8-Diaminononanoate:carbon-dioxide cyclo-ligase (EC 6.3.3.3), encoded by sgl:SG1466.